Benzoate degradation in Segniliparus rugosus ATCC BAA-974
Subsystem of 679197.3 (emmamglass/ProbioticsAndWomensHealth), a genome-scale metabolic model of Segniliparus rugosus ATCC BAA-974. It holds 14 reactions and 28 genes.
The model file names no subsystems; reactions are grouped by the subsystem or pathway that their identifiers have in BiGG, VMH, KEGG or MetaCyc, so a group may be only a fragment of its pathway.
The model names genes by KEGG entries, such as npn:JI59_21770. These are probably homologs, not this organism's own genes.

1. 2,3-Dihydroxybenzoate carboxy-lyase, EC 4.1.1.46
   2,3-Dihydroxybenzoate + H+ -> Catechol + CO2  (cytosol)
   Genes: npn:JI59_21770 or stsi:A4E84_02920 or mnv:MNVI_45210 or miz:BAB75_13940

2. 3-hydroxypimeloyl-CoA:NAD+ oxidoreductase, EC 1.1.1.259
   3-Hydroxypimelyl-CoA + NAD <-> 3-Ketopimelyl-CoA + NADH + H+  (cytosol)
   Genes: cbw:RR42_s3042 or srt:Srot_2536

3. dicarboxylate 3oxoacyl-coa thiolase (c7:0), EC 2.3.1.-
   CoA + 3-Ketopimelyl-CoA <-> Acetyl-CoA + Glutaryl-CoA  (cytosol)
   Genes: srt:Srot_0479

4. 4-Carboxymuconolactone carboxy-lyase, EC 4.1.1.44
   4-Carboxymuconolactone + H+ -> CO2 + 3-oxoadipate-enol-lactone  (cytosol)
   Genes: sen:SACE_5050 or rgu:A4W93_05510 or sphg:AZE99_11660

5. 4-Carboxymethylbut-3-en-4-olide enol-lactonohydrolase, EC 3.1.1.24
   3-oxoadipate-enol-lactone + H2O <-> 3-Oxoadipate + H+  (cytosol)
   Genes: kphy:AOZ06_44715 or rsq:Rsph17025_2245 or pri:PRIO_5896 or mmar:MODMU_2477 or mmar:MODMU_5105 or psyt:DSAG12_01232

6. 2-Hydroxy-4-oxobutane-1,2,4-tricarboxylate 2,3-hydro-lyase, EC 4.2.1.83
   4-Carboxy-4-hydroxy-2-oxoadipate <-> 4-Oxalomesaconate + H2O  (cytosol)
   Genes: alf:CFBP5473_15990 or sli:Slin_4022

7. 3-hydroxybenzoate,NADH:oxygen oxidoreductase (6-hydroxylating), EC 1.14.13.24
   3-Hydroxybenzoate + NADH + O2 + H+ -> Gentisate + H2O + NAD  (cytosol)
   Genes: ntp:CRH09_24065 or mche:BB28_01425

8. (S)-3-Hydroxybutanoyl-CoA:NADP+ oxidoreductase, EC 1.1.1.157
   NADPH + H+ + Acetoacetyl-CoA <-> NADP + (S)-3-Hydroxybutyryl-CoA  (cytosol)
   Genes: srt:Srot_1910

9. 2-Carboxy-2,5-dihydro-5-oxofuran-2-acetate lyase (decyclizing), EC 5.5.1.2
   4-Carboxymuconolactone -> 3-Carboxy-cis,cis-muconate + H+  (cytosol)
   Genes: stri:C7M71_014695

10. 4-Hydroxy-4-Methyl-2-Oxoglutarate Pyruvate-Lyase (Pyruvate-Forming), EC 4.1.3.17
   Parapyruvate <-> 2 Pyruvate  (cytosol)
   Genes: hhf:E2K99_23450

11. 4-Carboxy-4-Hydroxy-2-Oxoadipate Oxaloacetate-Lyase (Pyruvate-Forming), EC 4.1.3.17
   4-Carboxy-4-hydroxy-2-oxoadipate <-> Pyruvate + Oxaloacetate  (cytosol)
   Genes: hhf:E2K99_23450

12. rxn03864, EC 1.1.1.-
   2-Hydroxycyclohexane-1-carboxyl-CoA + NAD -> 2-Oxocyclohexane-1-carbonyl-CoA + NADH + H+  (cytosol)
   Genes: cup:BKK80_25125 or msal:DSM43276_01244 or mche:BB28_06810

13. 2-Hydroxymuconate-Semialdehyde Formylhydrolase, EC 3.7.1.9
   2-Hydroxymuconic semialdehyde + H2O -> Formate + H+ + Oxopent-4-enoate  (cytosol)
   Genes: rbd:ALSL_0879

14. 4-oxalocrotonate tautomerase, EC 5.3.2.-, 5.3.2.6
   2-Hydroxymuconate <-> 4-Oxalocrotonate  (cytosol)
   Genes: srt:Srot_2215